Gut microbiome atlas model msp_0709: Lipopolysaccharide biosynthesis
Organism: Firmicutes bacterium CAG:341 (metagenomic species pangenome msp_0709)
3 reactions.
The model file names no subsystems; reactions are grouped by the subsystem or pathway that their identifiers have in BiGG, VMH, KEGG or MetaCyc, so a group may be only a fragment of its pathway.

1. 3-Deoxy-D-manno-octulosonate-8-phosphate 8-phosphohydrolase (rxn02404), EC 3.1.3.45
   H2O + 3-Deoxy-D-manno-octulosonate8-phosphate -> Phosphate + H+ + KDO  (cytosol)

2. CTP:3-deoxy-D-manno-octulosonate cytidylyltransferase (rxn02405), EC 2.7.7.38
   CTP + KDO -> PPi + CMP-KDO  (cytosol)

3. sedoheptulose 7-phosphate isomerase (rxn03917), EC 5.-.-.-
   Sedoheptulose7-phosphate <-> D-Glycero-D-manno-heptose7-phosphate  (cytosol)